Glycine, serine, alanine, and threonine metabolism in Escherichia coli FRIK2001
Subsystem of AGORA2 Escherichia coli FRIK2001, a genome-scale metabolic model of Escherichia coli FRIK2001, version 2.01. It holds 21 reactions and 33 genes.

1. aspartate kinase, irreversible (ASPKi)
   L-aspartate + ATP => 4-Phospho-L-aspartate + ADP  (cytosol)
   Genes: 1005479.3.470.peg or 1005479.3.5371.peg or 1005479.3.5454.peg

2. aspartate-semialdehyde dehydrogenase (ASAD), EC 1.2.1.11
   L-Aspartate 4-semialdehyde + NADP+ + phosphate <=> 4-Phospho-L-aspartate + H+ + NADPH  (cytosol)
   Genes: 1005479.3.4744_2.peg
   MetaNetX MNXR832

3. choline dehydrogenase (CHOLD), EC 1.1.1.-, 1.1.1.1
   Choline + NAD+ => betaine aldehyde + H+ + NADH  (cytosol)
   Genes: (WP_001159116.1 or BD69_RS04405) or (BD69_RS04505 or BD69_RS25805 or BD69_RS13400 or BD69_RS01650 or BD69_RS11780)
   Rhea 33054; KEGG R08557; MetaNetX MNXR96697

4. betaine-aldehyde dehydrogenase (BETALDHx), EC 1.2.1.8
   betaine aldehyde + H2O + NAD+ => glycine betaine + 2 H+ + NADH  (cytosol)
   Genes: BD69_RS04410
   Rhea 15308; KEGG R02565; MetaNetX MNXR96237

5. betaine-aldehyde dehydrogenase (BETALDHy), EC 1.2.1.8
   betaine aldehyde + H2O + NADP+ => glycine betaine + 2 H+ + NADPH  (cytosol)
   Genes: BD69_RS04410
   Rhea 30070; KEGG R02566; MetaNetX MNXR96238

6. homoserine dehydrogenase (NADH) (HSDx), EC 1.1.1.3
   L-homoserine + NAD+ <=> L-Aspartate 4-semialdehyde + H+ + NADH  (cytosol)
   Genes: 1005479.3.470_1.peg or 1005479.3.5371_1.peg
   MetaNetX MNXR3044

7. homoserine dehydrogenase (NADPH) (HSDy), EC 1.1.1.3
   L-homoserine + NADP+ <=> L-Aspartate 4-semialdehyde + H+ + NADPH  (cytosol)
   Genes: 1005479.3.470.peg or 1005479.3.5371.peg
   MetaNetX MNXR3045

8. homoserine kinase (HSK), EC 2.7.1.39
   ATP + L-homoserine => ADP + H+ + O-phosphonato-L-homoserine(2-)  (cytosol)
   Genes: 1005479.3.471_6.peg
   Rhea 13988; KEGG R01771; MetaNetX MNXR100737

9. Threonine Synthase (THRS), EC 4.2.3.1
   H2O + O-phosphonato-L-homoserine(2-) => phosphate + L-threonine  (cytosol)
   Genes: 1005479.3.472.peg
   KEGG R01466; MetaNetX MNXR104846

10. Threonine aldolase (THRAi)
   L-threonine => Acetaldehyde + Glycine  (cytosol)
   Genes: 1005479.3.1501.peg

11. glycine-cleavage complex (GCCa), EC 1.4.4.2
   Glycine + H+ + Lipoylprotein => S-Aminomethyldihydrolipoylprotein + CO2  (cytosol)
   Genes: BD69_RS22195
   MetaNetX MNXR55549

12. glycine cleavage complex (GCCb), EC 2.1.2.10
   S-Aminomethyldihydrolipoylprotein + 5,6,7,8-Tetrahydrofolate => Dihydrolipolprotein + 5,10-Methylenetetrahydrofolate + Ammonium  (cytosol)
   Genes: (BD69_RS22205 and BD69_RS22200) or (BD69_RS20065 or WP_001028610.1)
   MetaNetX MNXR82977

13. glycine-cleavage complex (GCCc), EC 1.8.1.4
   Dihydrolipolprotein + NAD+ => H+ + Lipoylprotein + NADH  (cytosol)
   Genes: BD69_RS02980 or (BD69_RS22195 and BD69_RS22200) or (BD69_RS22200 and unknown genes
   MetaNetX MNXR2572

14. Glycine Hydroxymethyltransferase, Reversible (GHMT2r), EC 2.1.2.1
   L-serine + 5,6,7,8-Tetrahydrofolate <=> Glycine + H2O + 5,10-Methylenetetrahydrofolate  (cytosol)
   Genes: 1005479.3.3844.peg
   Rhea 15484; KEGG R00945; MetaNetX MNXR100142

15. glycine C-acetyltransferase (GLYAT), EC 2.3.1.29
   Acetyl-CoA + Glycine <=> L-2-amino-3-oxobutanoic acid + CoA  (cytosol)
   Genes: 1005479.3.4984_4.peg
   MetaNetX MNXR69171

16. L-threonine dehydrogenase (THRD), EC 1.1.1.103
   NAD+ + L-threonine => L-2-amino-3-oxobutanoic acid + H+ + NADH  (cytosol)
   Genes: 1005479.3.4983.peg
   MetaNetX MNXR69968

17. L-Threonine Deaminase (THRD_L), EC 4.3.1.19
   L-threonine => 2-Oxobutanoate + Ammonium  (cytosol)
   Genes: 1005479.3.4445_2.peg or 1005479.3.5189_3.peg
   KEGG R00996; MetaNetX MNXR104714

18. O-carbamoyl-L-serine ammonia-lyase (decarboxylating; pyruvate-forming) (OCSERAL)
   H2O + H+ + O-Carbamoyl-L-serine <=> CO2 + 2 Ammonium + Pyruvate  (cytosol)
   Genes: WP_000626399.1

19. Phosphoserine Transaminase (PSERT), EC 2.6.1.52
   3-phosphonatooxypyruvate(3-) + L-glutamate => 2-Oxoglutarate + O-Phospho-L-serine  (cytosol)
   Genes: 1005479.3.1581_2.peg
   Rhea 14332; KEGG R04173; MetaNetX MNXR103225

20. Phosphoserine Phosphatase (L-Serine) (PSP_L), EC 3.1.3.3
   H2O + O-Phospho-L-serine => phosphate + L-serine  (cytosol)
   Genes: 1005479.3.453_4.peg
   Rhea 21211; KEGG R00582; MetaNetX MNXR103260

21. d_Serine deaminase (SERD_D), EC 4.3.1.18
   D-serine => Ammonium + Pyruvate  (cytosol)
   Genes: BD69_RS19420 or WP_000426437.1
   MetaNetX MNXR84189

Genes: 1005479.3.4744_2.peg, 1005479.3.470.peg, 1005479.3.5371.peg, 1005479.3.5454.peg, BD69_RS04410, WP_001159116.1, BD69_RS04405, BD69_RS04505, BD69_RS25805, BD69_RS13400, BD69_RS01650, BD69_RS11780, BD69_RS22195, BD69_RS22205, BD69_RS22200, BD69_RS20065, WP_001028610.1, BD69_RS02980, 1005479.3.3844.peg, 1005479.3.4984_4.peg, 1005479.3.470_1.peg, 1005479.3.5371_1.peg, 1005479.3.471_6.peg, WP_000626399.1, 1005479.3.1581_2.peg, 1005479.3.453_4.peg, BD69_RS19420, WP_000426437.1, 1005479.3.1501.peg, 1005479.3.4983.peg, 1005479.3.4445_2.peg, 1005479.3.5189_3.peg, 1005479.3.472.peg